One subsystem of universal_model (complicatedZ/CGP), a genome-scale metabolic model of an organism or community that the file does not name: 53 reactions and 61 genes.

1. alcohol dehydrogenase (glycerol), EC 1.1.1.1
   D-Glyceraldehyde + proton + Nicotinamide adenine dinucleotide - reduced <=> Glycerol + Nicotinamide adenine dinucleotide  (cytosol)
   Genes: g.2555.peg.1706

2. alcohol dehydrogenase (butanol), EC 1.1.1.-
   butanol + Nicotinamide adenine dinucleotide <=> Butanal + proton + Nicotinamide adenine dinucleotide - reduced  (cytosol)
   Genes: g.2555.peg.1075 and unknown gene

3. Malic Enzyme (NADP), EC 1.1.1.40
   L-malate + Nicotinamide adenine dinucleotide phosphate => Carbon dioxide + Nicotinamide adenine dinucleotide phosphate - reduced + Pyruvate  (cytosol)
   Genes: g.2555.peg.1595

4. D-Lactate Dehydrogenase, EC 1.1.1.28
   D-lactate + Nicotinamide adenine dinucleotide <=> proton + Nicotinamide adenine dinucleotide - reduced + Pyruvate  (cytosol)
   Genes: g.2555.peg.2019 or g.2555.peg.2019

5. pyruvate formate lyase, EC 2.3.1.54
   Coenzyme A + Pyruvate => Acetyl-CoA + Formate  (cytosol)
   Genes: g.2555.peg.1280 or g.2555.peg.1383

6. Acetyl-CoA:carbon-dioxide ligase (ADP-forming), EC 6.4.1.2
   Acetyl-CoA + Carboxybiotin-carboxyl-carrier protein => Holocarboxylase (biotin covalent bound to Lys residue of apoC) + Malonyl-CoA  (cytosol)
   Genes: g.2555.peg.929 and g.2555.peg.929

7. Pyruvate-flavodoxin oxidoreductase (EC 1.2.7.-), EC 1.2.7.1
   Acetyl-CoA + Carbon dioxide + Reduced ferredoxin <=> Coenzyme A + Oxidized ferredoxin + proton + Pyruvate  (cytosol)
   Genes: g.2555.peg.1797

8. pyruvate decarboxylase, EC 4.1.1.1
   proton + Pyruvate => Acetaldehyde + Carbon dioxide  (cytosol)
   Genes: DJ41_RS14790

9. acetaldehyde dehydrogenase (acetylating), EC 1.2.1.10
   Acetaldehyde + Coenzyme A + Nicotinamide adenine dinucleotide <=> Acetyl-CoA + proton + Nicotinamide adenine dinucleotide - reduced  (cytosol)

10. phosphotransacetylase, EC 2.3.1.8
   Acetyl-CoA + hydrogenphosphate <=> Acetyl phosphate + Coenzyme A  (cytosol)
   Genes: g.2555.peg.128

11. acetate kinase, EC 2.7.2.1
   Acetate + ATP <=> Acetyl phosphate + ADP  (cytosol)
   Genes: g.2555.peg.298

12. acylphosphatase (2), EC 3.6.1.7
   Acetyl phosphate + Water => Acetate + proton + hydrogenphosphate  (cytosol)
   Genes: Bacillus_subtilis_B_1__.RAST.CDS.1256

13. Pyrophosphate:acetate phosphotransferase
   Acetate + Diphosphate => Acetyl phosphate + hydrogenphosphate  (cytosol)
   Genes: g.207074.CDS.2982

14. 2-aceto-2-hydroxybutanoate synthase, EC 2.2.1.6
   2-Oxobutanoate + proton + Pyruvate => (S)-2-Aceto-2-hydroxybutanoate + Carbon dioxide  (cytosol)
   Genes: WP_004637891.1

15. pyruvate oxidase, EC 1.2.2.2
   Water + Pyruvate + Ubiquinone-8 => Acetate + Carbon dioxide + Ubiquinol-8  (cytosol)
   Genes: 349741.23.peg.256

16. 2-Hydroxyethylenedicarboxylate carboxy-lyase (pyruvate-forming)
   Carbon dioxide + Pyruvate <=> proton + enol-Oxaloacetate  (cytosol)
   Genes: WP_009897704.1

17. 2-Hydroxyethylenedicarboxylate hydro-lyase
   enol-Oxaloacetate <=> Water + Acetylenedicarboxylate  (cytosol)
   Genes: WP_003437752.1

18. acetylenedicarboxylate carboxy-lyase (pyruvate-forming)
   Water + proton + Acetylenedicarboxylate <=> Carbon dioxide + Pyruvate  (cytosol)
   Genes: WP_003437752.1

19. pyruvate dehydrogenase, EC 1.2.1, 1.2.1.51, 1.2.4.1
   Coenzyme A + Nicotinamide adenine dinucleotide + Pyruvate => Acetyl-CoA + Carbon dioxide + Nicotinamide adenine dinucleotide - reduced  (cytosol)
   Genes: BQ2674_RS04135 or BQ2674_RS04895

20. pyruvate oxidase, EC 1.2.3.3
   proton + O2 + hydrogenphosphate + Pyruvate => Acetyl phosphate + Carbon dioxide + Hydrogen peroxide  (cytosol)
   Genes: g.29867.CDS.2183 or g.29867.CDS.286

21. 4-hydroxy-2-oxohexanoate pyruvate-lyase (propanal-forming)
   Pyruvate + Propanal <=> 4-Hydroxy-2-oxohexanoate  (cytosol)
   Genes: WP_001013499.1 or ECOLC_RS17585

22. pyruvaldehyde NAD oxidoreductase
   Water + methylglyoxal + Nicotinamide adenine dinucleotide <=> 2 proton + Nicotinamide adenine dinucleotide - reduced + Pyruvate  (cytosol)
   Genes: g.1428.peg.1038 or g.1428.peg.444

23. L-Lactate dehydrogenase, reversible, EC 1.1.2.3
   2 Ferricytochrome c + L-lactate <=> 2 Ferrocytochrome C + 2 proton + Pyruvate  (cytosol)
   Genes: K336_RS0110635

24. Formate-hydrogen lyase, EC 1.2.1.2, 1.12.1.2
   Formate + proton => Carbon dioxide + Hydrogen  (cytosol)

25. aldehyde dehydrogenase (aminoacetaldehyde, nad[c]), EC 1.2.1.3
   Water + Nicotinamide adenine dinucleotide + Aminoacetaldehyde <=> Glycine + 2 proton + Nicotinamide adenine dinucleotide - reduced  (cytosol)
   Genes: DJ41_RS14780 or DJ41_RS07685 or DJ41_RS22480 or DJ41_RS05420 or DJ41_RS20635 or DJ41_RS16825

26. 2-Oxogluterate synthase, EC 1.2.4.2, 1.8.1.4, 2.3.1.61
   Carbon dioxide + Nicotinamide adenine dinucleotide - reduced + Succinyl-CoA => 2-Oxoglutarate + Coenzyme A + Nicotinamide adenine dinucleotide  (cytosol)
   Genes: DJ41_RS13665 or DJ41_RS13675 or DJ41_RS13670

27. (S)-alpha-hydroxyglutarate dehydrogenase
   Nicotinamide adenine dinucleotide + (S)-2-Hydroxyglutarate <=> 2-Oxoglutarate + proton + Nicotinamide adenine dinucleotide - reduced  (cytosol)
   Genes: BBBR_RS08440

28. (R)-Acetoin racemase
   (R)-Acetoin <=> (S)-Acetoin  (cytosol)
   Genes: WP_004638020.1 or HMPREF0015_RS04295

29. Lactaldehyde reductase (glycolaldehyde)
   glycolaldehyde + proton + Nicotinamide adenine dinucleotide - reduced <=> Nicotinamide adenine dinucleotide + 1,2-Ethanediol  (cytosol)
   Genes: g.29550.CDS.2287

30. Lactaldehyde Dehydrogenase, EC 1.2.1.22
   Water + Nicotinamide adenine dinucleotide + (S)-lactaldehyde => 2 proton + L-lactate + Nicotinamide adenine dinucleotide - reduced  (cytosol)
   Genes: 435590.12.peg.1917

31. L-Lactate dehydrogenase, irreversible
   2 Ferricytochrome c + L-lactate => 2 Ferrocytochrome C + 2 proton + Pyruvate  (cytosol)
   Genes: g.2555.peg.139 or g.2555.peg.1787 or g.2555.peg.322

32. L-Lactate dehydrogenase (ubiquinone), EC 1.1.2.3
   L-lactate + Ubiquinone-8 => Pyruvate + Ubiquinol-8  (cytosol)
   Genes: g.2555.peg.139 or g.2555.peg.1787 or g.2555.peg.322

33. L-Lactate dehydrogenase (menaquinone), EC 1.1.2.3
   L-lactate + Menaquinone 8 => Menaquinol 8 + Pyruvate  (cytosol)
   Genes: g.2555.peg.322 or g.2555.peg.1787 or g.2555.peg.139

34. S lactate acetaldehyde lyase formate forming
   L-lactate => Acetaldehyde + Formate  (cytosol)
   Genes: g.29550.CDS.1710

35. S lactate acetaldehyde lyase formate forming
   L-lactate => Acetaldehyde + Formate  (cytosol)

36. alcohol dehydrogenase Propanal
   proton + Nicotinamide adenine dinucleotide - reduced + Propanal <=> Nicotinamide adenine dinucleotide + 1-Propanol  (cytosol)

37. S-(2-Hydroxyacyl)glutathione hydrolase
   Water + S-(2-Hydroxyacyl)glutathione <=> Reduced glutathione + 2-Hydroxy carboxylate  (cytosol)
   Genes: YP_003614755.1

38. Lactoylglutathione Lyase, EC 4.4.1.5
   Reduced glutathione + methylglyoxal => (R)-S-lactoylglutathionate(1-)  (cytosol)
   Genes: g.2555.peg.1921

39. Hydroxyacylglutathione Hydrolase, EC 3.1.2.6
   Water + (R)-S-lactoylglutathionate(1-) => Reduced glutathione + proton + D-lactate  (cytosol)
   Genes: g.2555.peg.126

40. D-Lactate dehydrogenase irreversible, EC 1.1.2.4, 1.1.2.5
   2 Ferricytochrome c + D-lactate => 2 Ferrocytochrome C + 2 proton + Pyruvate  (cytosol)
   Genes: g.2555.peg.2019

41. D-lactate dehydrogenase, EC 1.1.2.4
   D-lactate + Ubiquinone-8 => Pyruvate + Ubiquinol-8  (cytosol)
   Genes: g.2555.peg.2019

42. L-Citramalyl-CoA hydro-lyase
   (3S)-citramalyl-CoA(5-) <=> Water + itaconyl-CoA(5-)  (cytosol)
   Genes: YP_003610528.1 or ECL_00011

43. acetoin dehydrogenase, EC 1.1.1.5
   Nicotinamide adenine dinucleotide + (R)-Acetoin => proton + Nicotinamide adenine dinucleotide - reduced + Diacetyl  (cytosol)
   Genes: ECL_03125

44. Acyl-CoA hydrolase
   Water + Acyl coenzyme A <=> Coenzyme A + 2 proton + R total  (cytosol)
   Genes: LRHK_RS08885

45. (S)-Lactaldehyde:NADP+ oxidoreductase, EC 1.1.1.283, 1.2.1.49
   Nicotinamide adenine dinucleotide phosphate + (S)-lactaldehyde <=> proton + methylglyoxal + Nicotinamide adenine dinucleotide phosphate - reduced  (cytosol)
   Genes: LLMG_RS05045

46. Aldose Reductase (Methylglyoxal), EC 1.1.1.-
   proton + methylglyoxal + Nicotinamide adenine dinucleotide phosphate - reduced => Nicotinamide adenine dinucleotide phosphate + hydroxyacetone  (cytosol)
   Genes: BQ2674_RS05855

47. Lactaldehyde Dehydrogenase, EC 1.2.1.23
   Water + Nicotinamide adenine dinucleotide + (R)-lactaldehyde => 2 proton + D-lactate + Nicotinamide adenine dinucleotide - reduced  (cytosol)
   Genes: g.1428.peg.444 or g.1428.peg.1038

48. Alcohol Dehydrogenase (D-Lactaldehyde)
   Nicotinamide adenine dinucleotide + (R)-lactaldehyde => proton + methylglyoxal + Nicotinamide adenine dinucleotide - reduced  (cytosol)
   Genes: (BN2762_RS22520 or BN2762_RS21185) or (BN2762_RS21185 or BN2762_RS22520)

49. phosphoenolpyruvate carboxylase, reversible, EC 4.1.1.31
   proton + Oxaloacetate + hydrogenphosphate <=> Carbon dioxide + Water + Phosphoenolpyruvate  (cytosol)
   Genes: DJ41_RS10980

50. phosphoenolpyruvate carboxylase, EC 4.1.1.31
   Carbon dioxide + Water + Phosphoenolpyruvate => proton + Oxaloacetate + hydrogenphosphate  (cytosol)
   Genes: HMPREF0015_RS00865 or WP_004637281.1

51. Pyrophosphate:oxaloacetate carboxy-lyase (transphosphorylating)
   Oxaloacetate + Diphosphate => Carbon dioxide + Phosphoenolpyruvate + hydrogenphosphate  (cytosol)
   Genes: g.23271.CDS.1816

52. Dihydroxyacetone phosphotransferase, EC 2.7.1.121
   glycerone + Phosphoenolpyruvate => Dihydroxyacetone phosphate + Pyruvate  (cytosol)
   Genes: g.29550.CDS.1977

53. Methylglyoxal Synthase, EC 4.2.3.3
   Dihydroxyacetone phosphate => methylglyoxal + hydrogenphosphate  (cytosol)
   Genes: g.29550.CDS.388

Subsystem: Pyruvate metabolism